Glycolysis/gluconeogenesis in Streptococcus pneumoniae GA05578
Subsystem of AGORA2 Streptococcus pneumoniae GA05578, a genome-scale metabolic model of Streptococcus pneumoniae GA05578, version 2.01. It holds 30 reactions and 30 genes.

1. 6-phospho-beta-glucosidase (6PHBG), EC 3.2.1.86
   Water + Salicin 6-phosphate → 2-(Hydroxymethyl)phenol + D-Glucose 6-phosphate  (cytosol)
   Genes: CN76_RS05765 or CN76_RS06435 or CN76_RS04650

2. alpha-D-Glucose 6-phosphate ketol-isomerase (G6PI), EC 5.3.1.9
   D-Glucose 6-phosphate ⇌ beta-D-glucose 6-phosphate  (cytosol)
   Genes: CN76_RS13110

3. beta-D-Glucose 6-phosphate ketol-isomerase (G6PI3), EC 5.3.1.9
   beta-D-glucose 6-phosphate ⇌ D-Fructose 6-phosphate  (cytosol)
   Genes: CN76_RS13110

4. Phosphofructokinase (PFK), EC 2.7.1.11
   ATP + D-Fructose 6-phosphate → ADP + D-Fructose 1,6-bisphosphate + proton  (cytosol)
   Genes: 1069623.3.856_22.peg

5. Fructose-Bisphosphate Aldolase (FBA), EC 4.1.2.13
   D-Fructose 1,6-bisphosphate ⇌ Dihydroxyacetone phosphate + Glyceraldehyde 3-phosphate  (cytosol)
   Genes: 1069623.3.575_5.peg

6. Triose-Phosphate Isomerase (TPI), EC 5.3.1.1
   Dihydroxyacetone phosphate ⇌ Glyceraldehyde 3-phosphate  (cytosol)
   Genes: 1069623.3.1535_45.peg

7. glyceraldehyde-3-phosphate dehydrogenase (NADP+) irreversible (D_GLY3PRi)
   Glyceraldehyde 3-phosphate + Water + Nicotinamide adenine dinucleotide phosphate → 3-Phospho-D-glycerate + 2 proton + Nicotinamide adenine dinucleotide phosphate - reduced  (cytosol)
   Genes: CN76_RS08260

8. Phosphoglycerate Kinase (PGK), EC 2.7.2.3
   3-Phospho-D-glycerate + ATP ⇌ 3-Phospho-D-glyceroyl phosphate + ADP  (cytosol)
   Genes: 1069623.3.484_30.peg

9. Glyceraldehyde-3-Phosphate Dehydrogenase (GAPD), EC 1.2.1.12, 1.2.1.59
   Glyceraldehyde 3-phosphate + Nicotinamide adenine dinucleotide + hydrogenphosphate ⇌ 3-Phospho-D-glyceroyl phosphate + proton + Nicotinamide adenine dinucleotide - reduced  (cytosol)
   Genes: 1069623.3.1963_11.peg

10. D-Glyceraldehyde-3-phosphate:NADP+ oxidoreductase(phosphorylating) (GAPD_NADP), EC 1.2.1.13, 1.2.1.59
   Glyceraldehyde 3-phosphate + Nicotinamide adenine dinucleotide phosphate + hydrogenphosphate ⇌ 3-Phospho-D-glyceroyl phosphate + proton + Nicotinamide adenine dinucleotide phosphate - reduced  (cytosol)
   Genes: 1069623.3.1062_12.peg

11. Phosphoglycerate Mutase (PGM), EC 5.4.2.1, 5.4.2.11, 5.4.2.12
   D-Glycerate 2-phosphate ⇌ 3-Phospho-D-glycerate  (cytosol)
   Genes: 1069623.3.1613_33.peg

12. Glucose-6-Phosphate Isomerase (PGI), EC 5.3.1.9
   D-Glucose 6-phosphate ⇌ D-Fructose 6-phosphate  (cytosol)
   Genes: 1069623.3.2022_27.peg

13. Phosphoglucomutase (PGMT), EC 5.4.2.2, 5.4.2.5, 5.4.2.8
   D-Glucose 1-phosphate ⇌ D-Glucose 6-phosphate  (cytosol)
   Genes: CN76_RS09805

14. Salicin 6 phosphate glucohydrolase (6PHBG2), EC 3.2.1.86
   Water + Salicin 6-phosphate → 2-(Hydroxymethyl)phenol + beta-D-glucose 6-phosphate  (cytosol)
   Genes: CN76_RS04650 or CN76_RS06435 or CN76_RS05765

15. Arbutin 6-phosphate glucohydrolase (AB6PGH), EC 3.2.1.86
   Arbutin 6-phosphate + Water → D-Glucose 6-phosphate + Hydroquinone  (cytosol)
   Genes: CN76_RS05765 or CN76_RS06435 or CN76_RS04650

16. Arbutin 6-phosphate glucohydrolase (AB6PGH2), EC 3.2.1.86
   Arbutin 6-phosphate + Water → beta-D-glucose 6-phosphate + Hydroquinone  (cytosol)
   Genes: CN76_RS06435 or CN76_RS05765 or CN76_RS04650

17. Acetyl Coenzyme A Synthetase (ACS), EC 6.2.1.1
   Acetate + ATP + Coenzyme A → Acetyl-CoA + AMP + Diphosphate  (cytosol)

18. pyruvate dehydrogenase (dihydrolipoamide) reversible (PDHbr), EC 2.3.1.12
   S-Acetyldihydrolipoamide + Coenzyme A ⇌ Acetyl-CoA + dihydrolipoamide  (cytosol)
   Genes: CN76_RS08360

19. pyruvate dehydrogenase (dihydrolipoamide dehydrogenase) (PDHc), EC 1.8.1.4
   dihydrolipoamide + Nicotinamide adenine dinucleotide → proton + lipoamide + Nicotinamide adenine dinucleotide - reduced  (cytosol)
   Genes: CN76_RS08355 or CN76_RS10555

20. alcohol dehydrogenase (ethanol) (ALCD2x), EC 1.1.1.1, 1.1.1.71
   Ethanol + Nicotinamide adenine dinucleotide ⇌ Acetaldehyde + proton + Nicotinamide adenine dinucleotide - reduced  (cytosol)
   Genes: CN76_RS04590 or CN76_RS12800 or CN76_RS11795

21. 6-phospho-beta-glucosidase (BGLA1), EC 3.2.1.86
   6-Phospho-beta-D-glucosyl-(1,4)-D-glucose + Water → D-Glucose 6-phosphate + D-glucose  (cytosol)
   Genes: CN76_RS05765 or CN76_RS06435 or CN76_RS04650

22. aldose 1-epimerase (glucose), reversible (GALM1r), EC 5.1.3.3
   beta D-glucose ⇌ D-glucose  (cytosol)
   Genes: CN76_RS03565

23. Hexokinase (D-Glucose:ATP) (HEX1), EC 2.7.1.1, 2.7.1.2
   ATP + D-glucose → ADP + D-Glucose 6-phosphate + proton  (cytosol)
   Genes: CN76_RS06160

24. Enolase (ENO), EC 4.2.1.11
   D-Glycerate 2-phosphate ⇌ Water + Phosphoenolpyruvate  (cytosol)
   Genes: 1069623.3.1071_3.peg

25. Pyruvate Kinase (PYK), EC 2.7.1.40
   ADP + proton + Phosphoenolpyruvate → ATP + Pyruvate  (cytosol)
   Genes: 1069623.3.857_36.peg

26. L-Lactate Dehydrogenase (LDH_L), EC 1.1.1.27
   L-lactate + Nicotinamide adenine dinucleotide ⇌ proton + Nicotinamide adenine dinucleotide - reduced + Pyruvate  (cytosol)
   Genes: CN76_RS08600

27. fructose-1-phosphate kinase (FRUK), EC 2.7.1.56
   ATP + D-Fructose 1-phosphate → ADP + D-Fructose 1,6-bisphosphate + proton  (cytosol)
   Genes: CN76_RS08475 and CN76_RS07110

28. glucose-1-phosphate adenylyltransferase (GLGC), EC 2.7.7.27
   ATP + D-Glucose 1-phosphate + proton → ADP alpha-D-glucoside(2-) + Diphosphate  (cytosol)
   Genes: CN76_RS08270 and CN76_RS08275

29. ATPD-glucose 6-phosphotransferase (HEXb), EC 2.7.1.1
   ATP + beta D-glucose → ADP + beta-D-glucose 6-phosphate + proton  (cytosol)
   Genes: CN76_RS06160

30. Phosphofructokinase (PFK_2), EC 2.7.1.11
   ATP + D-Tagatose 6-phosphate → ADP + proton + D-Tagatose 1,6-biphosphate  (cytosol)
   Genes: (CN76_RS07110 and CN76_RS08475) or CN76_RS07215

Genes: CN76_RS05765, CN76_RS06435, CN76_RS04650, CN76_RS04590, CN76_RS12800, CN76_RS11795, CN76_RS08260, 1069623.3.1071_3.peg, 1069623.3.575_5.peg, CN76_RS08475, CN76_RS07110, CN76_RS13110, CN76_RS03565, 1069623.3.1963_11.peg, 1069623.3.1062_12.peg, CN76_RS08270, CN76_RS08275, CN76_RS06160, CN76_RS08600, CN76_RS08360, CN76_RS08355, CN76_RS10555, 1069623.3.856_22.peg, CN76_RS07215, 1069623.3.2022_27.peg, 1069623.3.484_30.peg, 1069623.3.1613_33.peg, CN76_RS09805, 1069623.3.857_36.peg, 1069623.3.1535_45.peg